A KEGG organism pathway
Organism: Caldichromatium japonicum (Prokaryotes > Bacteria > other Gammaproteobacteria > Caldichromatium) (part 4 of 6)
The steps and any description are KEGG's general ones. This genome's genes are matched to them by orthology.

Reaction sequence 55:
8) 1,4-Dihydroxy-2-naphthoate + all-trans-Polyprenyl diphosphate <=> Demethylmenaquinol. all-trans-Polyprenyl diphosphate + 1,4-Dihydroxy-2-naphthoate <=> Demethylmenaquinol + Diphosphate + CO2 (R10757, EC 2.5.1.74). Catalysed by 1,4-dihydroxy-2-naphthoate polyprenyltransferase: menA (GWK36_06530).
9) Demethylmenaquinol <=> Menaquinol. Demethylmenaquinol + S-Adenosyl-L-methionine <=> Menaquinol + S-Adenosyl-L-homocysteine (R09736, EC 2.1.1.163). Catalysed by demethylmenaquinone methyltransferase / 2-methoxy-6-polyprenyl-1,4-benzoquinol methylase: ubiE (GWK36_00405).

Reaction sequence 56 (genes listed for only part of it):
1) Chorismate <=> 4-Hydroxybenzoate. Reaction R01302. No gene is listed for this step.
2) 4-Hydroxybenzoate + all-trans-Polyprenyl diphosphate <=> 4-Hydroxy-3-polyprenylbenzoate. all-trans-Polyprenyl diphosphate + 4-Hydroxybenzoate <=> 4-Hydroxy-3-polyprenylbenzoate + Diphosphate (R05000, EC 2.5.1.39). Catalysed by 4-hydroxybenzoate polyprenyltransferase: GWK36_12440.
3) 4-Hydroxy-3-polyprenylbenzoate <=> 2-Polyprenylphenol. 2-Polyprenylphenol + CO2 <=> 4-Hydroxy-3-polyprenylbenzoate (R04985, EC 4.1.1.98). Catalysed by 4-hydroxy-3-polyprenylbenzoate decarboxylase: ubiD (GWK36_02140); flavin prenyltransferase: GWK36_10950.
4) 2-Polyprenylphenol <=> 2-Polyprenyl-6-hydroxyphenol. 2-Polyprenylphenol + NADPH + H+ + Oxygen <=> 2-Polyprenyl-6-hydroxyphenol + NADP+ + H2O (R08768, EC 1.14.13.240). Catalysed by 2-polyprenylphenol 6-hydroxylase: GWK36_01440.
5) 2-Polyprenyl-6-hydroxyphenol <=> 2-Polyprenyl-6-methoxyphenol. 2-Polyprenyl-6-hydroxyphenol + S-Adenosyl-L-methionine <=> 2-Polyprenyl-6-methoxyphenol + S-Adenosyl-L-homocysteine (R08769, EC 2.1.1.222). Catalysed by 2-polyprenyl-6-hydroxyphenyl methylase / 3-demethylubiquinone-9 3-methyltransferase: ubiG (GWK36_05095), ubiG (GWK36_08460).
6) 2-Polyprenyl-6-methoxyphenol <=> 2-Methoxy-6-all-trans-polyprenyl-1,4-benzoquinol. 2-Polyprenyl-6-methoxyphenol + Oxygen <=> 2-Methoxy-6-all-trans-polyprenyl-1,4-benzoquinol + H2O (R12658, EC 1.14.13.-). Catalysed by 2-octaprenyl-6-methoxyphenol hydroxylase: ubiH (GWK36_01445).
7) 2-Methoxy-6-all-trans-polyprenyl-1,4-benzoquinol <=> 5-Methoxy-2-methyl-3-(all-trans-polyprenyl)benzene-1,4-diol. S-Adenosyl-L-methionine + 2-Methoxy-6-all-trans-polyprenyl-1,4-benzoquinol <=> S-Adenosyl-L-homocysteine + 5-Methoxy-2-methyl-3-(all-trans-polyprenyl)benzene-1,4-diol (R09737, EC 2.1.1.201). Catalysed by demethylmenaquinone methyltransferase / 2-methoxy-6-polyprenyl-1,4-benzoquinol methylase: ubiE.
8) 5-Methoxy-2-methyl-3-(all-trans-polyprenyl)benzene-1,4-diol <=> 3-Demethylubiquinol. 5-Methoxy-2-methyl-3-(all-trans-polyprenyl)benzene-1,4-diol + Reduced acceptor + Oxygen <=> 3-Demethylubiquinol + Acceptor + H2O (R12067, EC 1.14.99.60). Catalysed by 3-demethoxyubiquinol 3-hydroxylase: coq7 (GWK36_13200).
9) 3-Demethylubiquinol <=> Ubiquinol. S-Adenosyl-L-methionine + 3-Demethylubiquinol <=> S-Adenosyl-L-homocysteine + Ubiquinol (R12657, EC 2.1.1.64). Catalysed by 2-polyprenyl-6-hydroxyphenyl methylase / 3-demethylubiquinone-9 3-methyltransferase: ubiG.

Reaction sequence 57 (genes listed for only part of it):
1) L-Glutamyl-tRNA(Glu) <=> (S)-4-Amino-5-oxopentanoate. Reaction R04109 (GWK36_03365), as in step 2 of reaction sequence 7.
2) (S)-4-Amino-5-oxopentanoate <=> 5-Aminolevulinate. Reaction R02272 (hemL), as in step 3 of reaction sequence 7.
3) 5-Aminolevulinate <=> Porphobilinogen. Reaction R00036 (hemB), as in step 4 of reaction sequence 7.
4) Porphobilinogen <=> Hydroxymethylbilane. Reaction R00084 (hemC), as in step 5 of reaction sequence 7.
5) Hydroxymethylbilane <=> Uroporphyrinogen III. Reaction R03165 (GWK36_02120), as in step 6 of reaction sequence 7.
6) Uroporphyrinogen III <=> Coproporphyrinogen III. Reaction R03197 (hemE), as in step 7 of reaction sequence 7.
7) Coproporphyrinogen III <=> Coproporphyrin III. Coproporphyrinogen III + 3 Oxygen <=> Coproporphyrin III + 3 Hydrogen peroxide (R04178, EC 1.3.3.15). Catalysed by protoporphyrinogen/coproporphyrinogen III oxidase: GWK36_04190.
8) Coproporphyrin III <=> Fe-coproporphyrin III. Fe-coproporphyrin III + 2 H+ <=> Coproporphyrin III + Fe2+ (R11329, EC 4.99.1.9). Catalysed by protoporphyrin/coproporphyrin ferrochelatase: GWK36_10540.
9) Fe-coproporphyrin III <=> Heme. Reaction R11522. No gene is listed for this step.

Reaction sequence 58:
1) L-Glutamine <=> Carbamoyl phosphate. 2 ATP + L-Glutamine + HCO3- + H2O <=> 2 ADP + Orthophosphate + L-Glutamate + Carbamoyl phosphate (R00575, EC 6.3.5.5). Catalysed by carbamoyl-phosphate synthase large subunit: carB (GWK36_05140); carbamoyl-phosphate synthase small subunit: carA (GWK36_05135).
2) Carbamoyl phosphate <=> N-Carbamoyl-L-aspartate. Carbamoyl phosphate + L-Aspartate <=> Orthophosphate + N-Carbamoyl-L-aspartate (R01397, EC 2.1.3.2). Catalysed by aspartate carbamoyltransferase catalytic subunit: GWK36_13025.
3) N-Carbamoyl-L-aspartate <=> (S)-Dihydroorotate. (S)-Dihydroorotate + H2O <=> N-Carbamoyl-L-aspartate (R01993, EC 3.5.2.3). Catalysed by dihydroorotase: pyrC (GWK36_09800), GWK36_13020.
4) (S)-Dihydroorotate <=> Orotate. (S)-Dihydroorotate + Fumarate <=> Orotate + Succinate (R01867, EC 1.3.98.1). Catalysed by dihydroorotate dehydrogenase (fumarate): GWK36_01240. Alternatively: (S)-Dihydroorotate + Quinone <=> Orotate + Hydroquinone (R01868, EC 1.3.5.2). Catalysed by dihydroorotate dehydrogenase: GWK36_12205.
5) Orotate + 5-Phospho-alpha-D-ribose 1-diphosphate <=> Orotidine 5'-phosphate. Orotidine 5'-phosphate + Diphosphate <=> Orotate + 5-Phospho-alpha-D-ribose 1-diphosphate (R01870, EC 2.4.2.10). Catalysed by orotate phosphoribosyltransferase: pyrE (GWK36_01015).
6) Orotidine 5'-phosphate <=> UMP. Orotidine 5'-phosphate <=> UMP + CO2 (R00965, EC 4.1.1.23). Catalysed by orotidine-5'-phosphate decarboxylase: pyrF (GWK36_11475).

Reaction sequence 59 (genes listed for only part of it):
1) L-Aspartate <=> 4-Phospho-L-aspartate. Reaction R00480 (GWK36_06855), as in step 1 of reaction sequence 9.
2) 4-Phospho-L-aspartate <=> L-Aspartate 4-semialdehyde. Reaction R02291 (asd), as in step 2 of reaction sequence 9.
3) L-Aspartate 4-semialdehyde <=> L-Homoserine. L-Homoserine + NAD+ <=> L-Aspartate 4-semialdehyde + NADH + H+ (R01773, EC 1.1.1.3). Catalysed by homoserine dehydrogenase: GWK36_09325. Alternatively: L-Homoserine + NADP+ <=> L-Aspartate 4-semialdehyde + NADPH + H+ (R01775, EC 1.1.1.3). Catalysed by homoserine dehydrogenase: GWK36_09325.
4) L-Homoserine <=> O-Succinyl-L-homoserine. Succinyl-CoA + L-Homoserine <=> CoA + O-Succinyl-L-homoserine (R01777, EC 2.3.1.46). Catalysed by homoserine O-succinyltransferase/O-acetyltransferase: GWK36_02540.
5) O-Succinyl-L-homoserine <=> L-Cystathionine. Reaction R03260. No gene is listed for this step.
6) From the product of step 3: L-Homoserine <=> O-Phospho-L-homoserine. Reaction R01771. No gene is listed for this step.
7) O-Phospho-L-homoserine <=> L-Cystathionine. Reaction R13363. No gene is listed for this step.
8) L-Cystathionine <=> L-Homocysteine. Reaction R01286. No gene is listed for this step.
9) L-Homocysteine <=> L-Methionine. 5-Methyltetrahydrofolate + L-Homocysteine <=> Tetrahydrofolate + L-Methionine (R00946, EC 2.1.1.13). Catalysed by 5-methyltetrahydrofolate--homocysteine methyltransferase: metH (GWK36_06695). Alternatively: 5-Methyltetrahydropteroyltri-L-glutamate + L-Homocysteine <=> Tetrahydropteroyltri-L-glutamate + L-Methionine (R04405, EC 2.1.1.14). Catalysed by 5-methyltetrahydropteroyltriglutamate--homocysteine methyltransferase: metE (GWK36_04875).

Reaction sequence 60 (genes listed for only part of it):
1) Chorismate <=> 4-Hydroxybenzoate. Reaction R01302. No gene is listed for this step.
2) 4-Hydroxybenzoate + all-trans-Polyprenyl diphosphate <=> 4-Hydroxy-3-polyprenylbenzoate. Reaction R05000 (GWK36_12440), as in step 2 of reaction sequence 56.
3) 4-Hydroxy-3-polyprenylbenzoate <=> 2-Polyprenylphenol. Reaction R04985 (ubiD, GWK36_10950), as in step 3 of reaction sequence 56.
4) 2-Polyprenylphenol <=> 2-Polyprenyl-6-hydroxyphenol. 2-Polyprenylphenol + Prephenate + Acceptor <=> 2-Polyprenyl-6-hydroxyphenol + Phenylpyruvate + CO2 + Reduced acceptor (R13439, EC 1.97.1.15). Catalysed by 2-(all-trans-polyprenyl)phenol 6-hydroxylase (prephenate) UbiU: GWK36_09170; 2-(all-trans-polyprenyl)phenol 6-hydroxylase (prephenate) UbiV: GWK36_09165.
5) 2-Polyprenyl-6-hydroxyphenol <=> 2-Polyprenyl-6-methoxyphenol. Reaction R08769 (ubiG), as in step 5 of reaction sequence 56.
6) 2-Polyprenyl-6-methoxyphenol <=> 2-Methoxy-6-all-trans-polyprenyl-1,4-benzoquinol. 2-Polyprenyl-6-methoxyphenol + Prephenate + Acceptor <=> 2-Methoxy-6-all-trans-polyprenyl-1,4-benzoquinol + Phenylpyruvate + CO2 + Reduced acceptor (R13440, EC 1.97.1.15). Catalysed by 2-(all-trans-polyprenyl)phenol 6-hydroxylase (prephenate) UbiU: GWK36_09170; 2-(all-trans-polyprenyl)phenol 6-hydroxylase (prephenate) UbiV: GWK36_09165.
7) 2-Methoxy-6-all-trans-polyprenyl-1,4-benzoquinol <=> 5-Methoxy-2-methyl-3-(all-trans-polyprenyl)benzene-1,4-diol. Reaction R09737 (ubiE), as in step 7 of reaction sequence 56.
8) 5-Methoxy-2-methyl-3-(all-trans-polyprenyl)benzene-1,4-diol <=> 3-Demethylubiquinol. 5-Methoxy-2-methyl-3-(all-trans-polyprenyl)benzene-1,4-diol + Prephenate + Acceptor <=> 3-Demethylubiquinol + Phenylpyruvate + CO2 + Reduced acceptor (R13441, EC 1.97.1.15). Catalysed by 2-(all-trans-polyprenyl)phenol 6-hydroxylase (prephenate) UbiU: GWK36_09170; 2-(all-trans-polyprenyl)phenol 6-hydroxylase (prephenate) UbiV: GWK36_09165.
9) 3-Demethylubiquinol <=> Ubiquinol. Reaction R12657 (ubiG), as in step 9 of reaction sequence 56.

Reaction sequence 61 (genes listed for only part of it):
1) Sulfur-carrier protein <=> Adenylyl-[sulfur-carrier protein]. Reaction R07459. No gene is listed for this step.
2) Adenylyl-[sulfur-carrier protein] <=> Thiocarboxy-[sulfur-carrier protein]. Reaction R07461. No gene is listed for this step.
3) New starting compound: Glycine <=> Iminoglycine. Glycine + Oxygen <=> Iminoglycine + Hydrogen peroxide (R07463, EC 1.4.3.19). Catalysed by glycine oxidase: thiO (GWK36_01175).
4) 1-Deoxy-D-xylulose 5-phosphate + Iminoglycine + Thiocarboxy-[sulfur-carrier protein] <=> 2-[(2R,5Z)-2-Carboxy-4-methylthiazol-5(2H)-ylidene]ethyl phosphate. 1-Deoxy-D-xylulose 5-phosphate + Iminoglycine + Thiocarboxy-[sulfur-carrier protein] <=> 2-[(2R,5Z)-2-Carboxy-4-methylthiazol-5(2H)-ylidene]ethyl phosphate + Sulfur-carrier protein + 2 H2O (R10247, EC 2.8.1.10). Catalysed by thiazole synthase: GWK36_12230.
5) 2-[(2R,5Z)-2-Carboxy-4-methylthiazol-5(2H)-ylidene]ethyl phosphate <=> 2-(2-Carboxy-4-methylthiazol-5-yl)ethyl phosphate. Reaction R09977. No gene is listed for this step.
6) New starting compound: Aminoimidazole ribotide <=> 4-Amino-2-methyl-5-(phosphooxymethyl)pyrimidine. Aminoimidazole ribotide + S-Adenosyl-L-methionine <=> 4-Amino-2-methyl-5-(phosphooxymethyl)pyrimidine + 5'-Deoxyadenosine + L-Methionine + Formate + CO (R03472, EC 4.1.99.17). Catalysed by phosphomethylpyrimidine synthase: thiC (GWK36_09755).
7) 4-Amino-2-methyl-5-(phosphooxymethyl)pyrimidine <=> 4-Amino-5-hydroxymethyl-2-methylpyrimidine diphosphate. ATP + 4-Amino-2-methyl-5-(phosphooxymethyl)pyrimidine <=> ADP + 4-Amino-5-hydroxymethyl-2-methylpyrimidine diphosphate (R04509, EC 2.7.4.7). Catalysed by hydroxymethylpyrimidine/phosphomethylpyrimidine kinase: GWK36_12270.
8) 4-Amino-5-hydroxymethyl-2-methylpyrimidine diphosphate + 2-(2-Carboxy-4-methylthiazol-5-yl)ethyl phosphate <=> Thiamin monophosphate. 4-Amino-5-hydroxymethyl-2-methylpyrimidine diphosphate + 2-(2-Carboxy-4-methylthiazol-5-yl)ethyl phosphate <=> Thiamin monophosphate + Diphosphate + CO2 (R10712, EC 2.5.1.3). Catalysed by thiamine-phosphate pyrophosphorylase: GWK36_12275.
9) Thiamin monophosphate <=> Thiamin diphosphate. ATP + Thiamin monophosphate <=> ADP + Thiamin diphosphate (R00617, EC 2.7.4.16). Catalysed by thiamine-monophosphate kinase: thiL (GWK36_04955).

Reaction sequence 62 (genes listed for only part of it):
1) D-Erythrose 4-phosphate <=> 4-Phospho-D-erythronate. Reaction R01825. No gene is listed for this step.
2) 4-Phospho-D-erythronate <=> 2-Oxo-3-hydroxy-4-phosphobutanoate. Reaction R04210. No gene is listed for this step.
3) 2-Oxo-3-hydroxy-4-phosphobutanoate <=> O-Phospho-4-hydroxy-L-threonine. O-Phospho-4-hydroxy-L-threonine + 2-Oxoglutarate <=> 2-Oxo-3-hydroxy-4-phosphobutanoate + L-Glutamate (R05085, EC 2.6.1.52). Catalysed by phosphoserine aminotransferase: serC (GWK36_08130), GWK36_09560.
4) O-Phospho-4-hydroxy-L-threonine <=> 2-Amino-3-oxo-4-phosphonooxybutyrate. O-Phospho-4-hydroxy-L-threonine + NAD+ <=> 2-Amino-3-oxo-4-phosphonooxybutyrate + NADH + H+ (R05681, EC 1.1.1.262). Catalysed by 4-hydroxythreonine-4-phosphate dehydrogenase: pdxA (GWK36_13585).
5) 2-Amino-3-oxo-4-phosphonooxybutyrate <=> 3-Amino-2-oxopropyl phosphate. 2-Amino-3-oxo-4-phosphonooxybutyrate <=> 3-Amino-2-oxopropyl phosphate + CO2 (R07406, EC 1.1.1.262). Catalysed by 4-hydroxythreonine-4-phosphate dehydrogenase: pdxA.
6) 3-Amino-2-oxopropyl phosphate <=> Pyridoxine phosphate. 3-Amino-2-oxopropyl phosphate + 1-Deoxy-D-xylulose 5-phosphate <=> Pyridoxine phosphate + Orthophosphate + 2 H2O (R05838, EC 2.6.99.2). Catalysed by pyridoxine 5-phosphate synthase: pdxJ (GWK36_02870).
7) Pyridoxine phosphate <=> Pyridoxal phosphate. Pyridoxine phosphate + Oxygen <=> Hydrogen peroxide + Pyridoxal phosphate (R00278, EC 1.4.3.5). Catalysed by pyridoxamine 5'-phosphate oxidase: pdxH (GWK36_10095).

Reaction sequence 63 (genes listed for only part of it):
1) UDP <=> dUDP. Reaction R02018 (GWK36_03175, GWK36_00570), as in step 7 of reaction sequence 13.
2) dUDP <=> dUTP. Reaction R02331 (GWK36_04865), as in step 8 of reaction sequence 13.
3) dUTP <=> dUMP. Reaction R02100. No gene is listed for this step.
4) dUMP <=> dTMP. dUMP + 5,10-Methylenetetrahydrofolate <=> Dihydrofolate + dTMP (R02101, EC 2.1.1.45). Catalysed by thymidylate synthase: GWK36_06775.
5) dTMP <=> dTDP. ATP + dTMP <=> ADP + dTDP (R02094, EC 2.7.4.9). Catalysed by dTMP kinase: GWK36_08820.
6) dTDP <=> dTTP. ATP + dTDP <=> ADP + dTTP (R02093, EC 2.7.4.6). Catalysed by nucleoside-diphosphate kinase: GWK36_04865.

Reaction sequence 64 (genes listed for only part of it):
1) Sedoheptulose 7-phosphate <=> D-glycero-beta-D-manno-Heptose 7-phosphate (R05645, EC 5.3.1.28). Catalysed by D-sedoheptulose 7-phosphate isomerase: GWK36_00105.
2) D-glycero-beta-D-manno-Heptose 7-phosphate <=> D-glycero-beta-D-manno-Heptose 1,7-bisphosphate. ATP + D-glycero-beta-D-manno-Heptose 7-phosphate <=> ADP + D-glycero-beta-D-manno-Heptose 1,7-bisphosphate (R05646, EC 2.7.1.167). Catalysed by D-beta-D-heptose 7-phosphate kinase / D-beta-D-heptose 1-phosphate adenosyltransferase: hldE (GWK36_14495).
3) D-glycero-beta-D-manno-Heptose 1,7-bisphosphate <=> D-glycero-beta-D-manno-Heptose 1-phosphate. D-glycero-beta-D-manno-Heptose 1,7-bisphosphate + H2O <=> D-glycero-beta-D-manno-Heptose 1-phosphate + Orthophosphate (R05647, EC 3.1.3.82). Catalysed by D-glycero-D-manno-heptose 1,7-bisphosphate phosphatase: gmhB (GWK36_14400).
4) D-glycero-beta-D-manno-Heptose 1-phosphate <=> ADP-D-glycero-beta-D-manno-heptose. ATP + D-glycero-beta-D-manno-Heptose 1-phosphate <=> Diphosphate + ADP-D-glycero-beta-D-manno-heptose (R05644, EC 2.7.7.70). Catalysed by D-beta-D-heptose 7-phosphate kinase / D-beta-D-heptose 1-phosphate adenosyltransferase: hldE.
5) ADP-D-glycero-beta-D-manno-heptose <=> ADP-L-glycero-beta-D-manno-heptose. Reaction R05176. No gene is listed for this step.

Reaction sequence 65 (genes listed for only part of it):
1) AMP <=> IMP. Reaction R00181. No gene is listed for this step.
2) IMP <=> Inosine. IMP + H2O <=> Inosine + Orthophosphate (R01126, EC 3.1.3.5). Catalysed by 5'/3'-nucleotidase: surE (GWK36_07795); 5'-nucleotidase / UDP-sugar diphosphatase: GWK36_13135.
3) From the substrate of step 1: AMP <=> Adenosine. AMP + H2O <=> Adenosine + Orthophosphate (R00183, EC 3.1.3.5). Catalysed by 5'/3'-nucleotidase: surE; 5'-nucleotidase / UDP-sugar diphosphatase: GWK36_13135.
4) Adenosine <=> Inosine. Adenosine + H2O <=> Inosine + Ammonia (R01560, EC 3.5.4.4). Catalysed by purine-nucleoside/S-methyl-5'-thioadenosine phosphorylase / adenosine deaminase: pgeF (GWK36_07760).
5) Inosine <=> Hypoxanthine. Inosine + Orthophosphate <=> Hypoxanthine + alpha-D-Ribose 1-phosphate (R01863, EC 2.4.2.1). Catalysed by purine-nucleoside/S-methyl-5'-thioadenosine phosphorylase / adenosine deaminase: pgeF.
6) Hypoxanthine <=> Xanthine. Reaction R01768 or R01769. No gene is listed for this step.
7) Xanthine <=> Urate. Reaction R02103 or R02107. No gene is listed for this step.

Reaction sequence 66:
1) Chorismate <=> Prephenate (R01715, EC 5.4.99.5). Catalysed by chorismate mutase / prephenate dehydratase: pheA (GWK36_08120).
2) Prephenate <=> 3-(4-Hydroxyphenyl)pyruvate. Prephenate + NAD+ <=> 3-(4-Hydroxyphenyl)pyruvate + CO2 + NADH + H+ (R01728, EC 1.3.1.12). Catalysed by prephenate dehydrogenase: GWK36_08110.
3) 3-(4-Hydroxyphenyl)pyruvate <=> L-Tyrosine. L-Tyrosine + 2-Oxoglutarate <=> 3-(4-Hydroxyphenyl)pyruvate + L-Glutamate (R00734, EC 2.6.1.1, 2.6.1.9). Catalysed by aspartate aminotransferase: GWK36_00475; histidinol-phosphate aminotransferase: GWK36_01940, GWK36_08115.

Reaction sequence 67 (genes listed for only part of it):
1) Tetrahydrofolate <=> 5,10-Methylenetetrahydrofolate. 5,10-Methylenetetrahydrofolate + Glycine + H2O <=> Tetrahydrofolate + L-Serine (R00945, EC 2.1.2.1). Catalysed by glycine hydroxymethyltransferase: GWK36_04905.
2) 5,10-Methylenetetrahydrofolate <=> 5,10-Methenyltetrahydrofolate. 5,10-Methylenetetrahydrofolate + NADP+ <=> 5,10-Methenyltetrahydrofolate + NADPH (R01220, EC 1.5.1.5). Catalysed by methylenetetrahydrofolate dehydrogenase (NADP+) / methenyltetrahydrofolate cyclohydrolase: folD (GWK36_07415).
3) 5,10-Methenyltetrahydrofolate <=> 10-Formyltetrahydrofolate. 5,10-Methenyltetrahydrofolate + H2O <=> 10-Formyltetrahydrofolate + H+ (R01655, EC 3.5.4.9). Catalysed by methylenetetrahydrofolate dehydrogenase (NADP+) / methenyltetrahydrofolate cyclohydrolase: folD.
4) 10-Formyltetrahydrofolate <=> Tetrahydrofolate. Reaction R00943. No gene is listed for this step.

Reaction sequence 68 (genes listed for only part of it):
1) 5-(2-Hydroxyethyl)-4-methylthiazole <=> 4-Methyl-5-(2-phosphooxyethyl)thiazole. Reaction R04448. No gene is listed for this step.
2) New starting compound: 4-Amino-5-hydroxymethyl-2-methylpyrimidine <=> 4-Amino-2-methyl-5-(phosphooxymethyl)pyrimidine. ATP + 4-Amino-5-hydroxymethyl-2-methylpyrimidine <=> ADP + 4-Amino-2-methyl-5-(phosphooxymethyl)pyrimidine (R03471, EC 2.7.1.49). Catalysed by hydroxymethylpyrimidine/phosphomethylpyrimidine kinase: GWK36_12270.
3) 4-Amino-2-methyl-5-(phosphooxymethyl)pyrimidine <=> 4-Amino-5-hydroxymethyl-2-methylpyrimidine diphosphate. Reaction R04509 (GWK36_12270), as in step 7 of reaction sequence 61.
4) 4-Amino-5-hydroxymethyl-2-methylpyrimidine diphosphate + 4-Methyl-5-(2-phosphooxyethyl)thiazole <=> Thiamin monophosphate. 4-Amino-5-hydroxymethyl-2-methylpyrimidine diphosphate + 4-Methyl-5-(2-phosphooxyethyl)thiazole <=> Diphosphate + Thiamin monophosphate (R03223, EC 2.5.1.3). Catalysed by thiamine-phosphate pyrophosphorylase: GWK36_12275.

Reaction sequence 69 (genes listed for only part of it):
1) 1,6-Anhydro-N-acetyl-beta-muramate <=> N-Acetylmuramic acid 6-phosphate. Reaction R12755. No gene is listed for this step.
2) N-Acetylmuramic acid 6-phosphate <=> N-Acetylmuramate. N-Acetylmuramic acid 6-phosphate + H2O <=> N-Acetylmuramate + Orthophosphate (R11785, EC 3.1.3.105). Catalysed by N-acetyl-D-muramate 6-phosphate phosphatase: GWK36_08465.
3) N-Acetylmuramate <=> N-Acetylmuramic acid alpha-1-phosphate. N-Acetylmuramate + ATP <=> N-Acetylmuramic acid alpha-1-phosphate + ADP (R11024, EC 2.7.1.221). Catalysed by N-acetylmuramate 1-kinase: GWK36_13570.
4) N-Acetylmuramic acid alpha-1-phosphate <=> UDP-N-acetylmuramate. N-Acetylmuramic acid alpha-1-phosphate + UTP <=> UDP-N-acetylmuramate + Diphosphate (R11025, EC 2.7.7.99). Catalysed by N-acetyl-alpha-D-muramate 1-phosphate uridylyltransferase: GWK36_12580.

Reaction sequence 70 (genes listed for only part of it):
1) 3-Phospho-D-glycerate <=> 3-Phosphonooxypyruvate. 3-Phospho-D-glycerate + NAD+ <=> 3-Phosphonooxypyruvate + NADH + H+ (R01513, EC 1.1.1.95). Catalysed by D-3-phosphoglycerate dehydrogenase / 2-oxoglutarate reductase: GWK36_08125.
2) 3-Phosphonooxypyruvate <=> O-Phospho-L-serine. O-Phospho-L-serine + 2-Oxoglutarate <=> 3-Phosphonooxypyruvate + L-Glutamate (R04173, EC 2.6.1.52). Catalysed by phosphoserine aminotransferase: serC, GWK36_09560.
3) O-Phospho-L-serine <=> L-Serine. Reaction R00582. No gene is listed for this step.

Reaction sequence 71 (genes listed for only part of it):
1) L-Methionine <=> S-Adenosyl-L-methionine. Orthophosphate + Diphosphate + S-Adenosyl-L-methionine <=> ATP + L-Methionine + H2O (R00177, EC 2.5.1.6). Catalysed by S-adenosylmethionine synthetase: GWK36_07535.
2) S-Adenosyl-L-methionine <=> S-Adenosyl-L-homocysteine. Reaction R04858. No gene is listed for this step.
3) S-Adenosyl-L-homocysteine <=> L-Homocysteine. S-Adenosyl-L-homocysteine + H2O <=> Adenosine + L-Homocysteine (R00192, EC 3.13.2.1). Catalysed by adenosylhomocysteinase: GWK36_06625.
4) L-Serine + L-Homocysteine <=> L-Cystathionine. Reaction R01290. No gene is listed for this step.

Reaction sequence 72 (genes listed for only part of it):
1) L-Arginine <=> Agmatine. L-Arginine <=> Agmatine + CO2 (R00566, EC 4.1.1.19). Catalysed by arginine decarboxylase: GWK36_04015.
2) Agmatine <=> Putrescine. Agmatine + H2O <=> Putrescine + Urea (R01157, EC 3.5.3.11). Catalysed by agmatinase: speB (GWK36_06280).
3) New starting compound: S-Adenosyl-L-methionine <=> S-Adenosylmethioninamine. Reaction R00178. No gene is listed for this step.
4) S-Adenosylmethioninamine + Putrescine <=> Spermidine. Reaction R01920. No gene is listed for this step.

Reaction sequence 73:
1) Starch <=> D-Glucose 1-phosphate. Starch + Orthophosphate <=> Amylose + D-Glucose 1-phosphate (R02111, EC 2.4.1.1). Catalysed by glycogen phosphorylase: GWK36_02190, GWK36_12060; 4-alpha-glucanotransferase: malQ (GWK36_03825); 4-alpha-glucanotransferase: GWK36_07030, GWK36_09355.
2) D-Glucose 1-phosphate <=> D-Glucose 6-phosphate (R08639, EC 5.4.2.2). Catalysed by phosphoglucomutase: GWK36_04420.

Reaction sequence 74 (genes listed for only part of it):
1) GMP <=> Guanosine. GMP + H2O <=> Guanosine + Orthophosphate (R01227, EC 3.1.3.5). Catalysed by 5'/3'-nucleotidase: surE; 5'-nucleotidase / UDP-sugar diphosphatase: GWK36_13135.
2) Guanosine <=> Guanine. Guanosine + Orthophosphate <=> Guanine + alpha-D-Ribose 1-phosphate (R02147, EC 2.4.2.1). Catalysed by purine-nucleoside/S-methyl-5'-thioadenosine phosphorylase / adenosine deaminase: pgeF.
3) Guanine <=> Xanthine. Reaction R01676. No gene is listed for this step.
4) Xanthine <=> Urate. Reaction R02103 or R02107. No gene is listed for this step.

Reaction sequence 75 (genes listed for only part of it):
1) Sedoheptulose 7-phosphate <=> D-glycero-alpha-D-manno-Heptose 7-phosphate (R09769, EC 5.3.1.28). Catalysed by D-sedoheptulose 7-phosphate isomerase: GWK36_00105.
2) D-glycero-alpha-D-manno-Heptose 7-phosphate <=> D-glycero-alpha-D-manno-Heptose 1,7-bisphosphate. Reaction R09770. No gene is listed for this step.
3) D-glycero-alpha-D-manno-Heptose 1,7-bisphosphate <=> D-glycero-alpha-D-manno-Heptose 1-phosphate. D-glycero-alpha-D-manno-Heptose 1,7-bisphosphate + H2O <=> D-glycero-alpha-D-manno-Heptose 1-phosphate + Orthophosphate (R09771, EC 3.1.3.83). Catalysed by D-glycero-D-manno-heptose 1,7-bisphosphate phosphatase: gmhB.
4) D-glycero-alpha-D-manno-Heptose 1-phosphate <=> GDP-D-glycero-alpha-D-manno-heptose. Reaction R09772. No gene is listed for this step.

Reaction sequence 76 (genes listed for only part of it):
1) D-Glucose 1-phosphate <=> CDP-glucose. CTP + D-Glucose 1-phosphate <=> Diphosphate + CDP-glucose (R00956, EC 2.7.7.33). Catalysed by glucose-1-phosphate cytidylyltransferase: rfbF (GWK36_08380).
2) CDP-glucose <=> CDP-4-dehydro-6-deoxy-D-glucose. CDP-glucose <=> CDP-4-dehydro-6-deoxy-D-glucose + H2O (R02426, EC 4.2.1.45). Catalysed by CDP-glucose 4,6-dehydratase: rfbG (GWK36_08385).
3) CDP-4-dehydro-6-deoxy-D-glucose <=> CDP-4-dehydro-3,6-dideoxy-D-glucose. Reaction R03391 or R03392. No gene is listed for this step.
4) CDP-4-dehydro-3,6-dideoxy-D-glucose <=> CDP-abequose. Reaction R08711. No gene is listed for this step.

Reaction sequence 77 (genes listed for only part of it):
1) UDP-N-acetyl-alpha-D-glucosamine <=> UDP-N-acetyl-2-amino-2-deoxy-D-glucuronate. UDP-N-acetyl-alpha-D-glucosamine + 2 NAD+ + H2O <=> UDP-N-acetyl-2-amino-2-deoxy-D-glucuronate + 2 NADH + 2 H+ (R00421, EC 1.1.1.136). Catalysed by UDP-N-acetyl-D-glucosamine/UDP-N-acetyl-D-galactosamine dehydrogenase: GWK36_09930.
2) UDP-N-acetyl-2-amino-2-deoxy-D-glucuronate <=> UDP-N-acetyl-D-galactosaminuronic acid. Reaction R08706. No gene is listed for this step.
3) From the substrate of step 1: UDP-N-acetyl-alpha-D-glucosamine <=> UDP-N-acetyl-D-galactosamine. Reaction R00418. No gene is listed for this step.
4) UDP-N-acetyl-D-galactosamine <=> UDP-N-acetyl-D-galactosaminuronic acid. UDP-N-acetyl-D-galactosamine + 2 NAD+ + H2O <=> UDP-N-acetyl-D-galactosaminuronic acid + 2 NADH + 2 H+ (R06894, EC 1.1.1.-). Catalysed by UDP-N-acetyl-D-glucosamine/UDP-N-acetyl-D-galactosamine dehydrogenase: GWK36_09930.

Further reactions:
3-Oxohexanoyl-CoA <=> Butanoyl-CoA + Acetyl-CoA. Acetyl-CoA + Butanoyl-CoA <=> CoA + 3-Oxohexanoyl-CoA (R01177, EC 2.3.1.9). Catalysed by acetyl-CoA C-acetyltransferase: GWK36_02405.
Acetoacetyl-CoA <=> Acetyl-CoA. 2 Acetyl-CoA <=> CoA + Acetoacetyl-CoA (R00238, EC 2.3.1.9). Catalysed by acetyl-CoA C-acetyltransferase: GWK36_02405.
Propenoyl-CoA <=> Propanoyl-CoA. Propanoyl-CoA + NADP+ <=> Propenoyl-CoA + NADPH + H+ (R00919, EC 1.3.1.-). Catalysed by acrylyl-CoA reductase (NADPH): GWK36_05825.
4-Hydroxy-2-oxopentanoate <=> Pyruvate + Acetaldehyde. Acetaldehyde + Pyruvate <=> 4-Hydroxy-2-oxopentanoate (R00750, EC 4.1.3.39). Catalysed by 4-hydroxy 2-oxovalerate aldolase: GWK36_11205.
2-Oxoglutarate + Acetyl-CoA <=> (R)-2-Hydroxybutane-1,2,4-tricarboxylate. Acetyl-CoA + H2O + 2-Oxoglutarate <=> (R)-2-Hydroxybutane-1,2,4-tricarboxylate + CoA (R00271, EC 2.3.3.14). Catalysed by homocitrate synthase NifV: nifV (GWK36_11715).
Acetoacetyl-CoA <=> (R)-3-Hydroxybutanoyl-CoA. (R)-3-Hydroxybutanoyl-CoA + NADP+ <=> Acetoacetyl-CoA + NADPH + H+ (R01977, EC 1.1.1.36). Catalysed by acetoacetyl-CoA reductase: phbB (GWK36_02420).
2-Oxoglutarate <=> L-Glutamate. L-Glutamate + NADP+ + H2O <=> 2-Oxoglutarate + Ammonia + NADPH + H+ (R00248, EC 1.4.1.13). Catalysed by glutamate synthase (NADPH) small chain: GWK36_00190.
5'-Methylthioadenosine <=> S-Methyl-5-thio-D-ribose 1-phosphate. 5'-Methylthioadenosine + Orthophosphate <=> Adenine + S-Methyl-5-thio-D-ribose 1-phosphate (R01402, EC 2.4.2.28). Catalysed by purine-nucleoside/S-methyl-5'-thioadenosine phosphorylase / adenosine deaminase: pgeF.
S-Methyl-5-thio-D-ribose 1-phosphate <=> S-Methyl-5-thio-D-ribulose 1-phosphate (R04420, EC 5.3.1.23). Catalysed by methylthioribose-1-phosphate isomerase: mtnA (GWK36_08170).
Cobalt-sirohydrochlorin <=> Cobalt-factor III. Cobalt-sirohydrochlorin + S-Adenosyl-L-methionine <=> Cobalt-factor III + S-Adenosyl-L-homocysteine (R05808, EC 2.1.1.151). Catalysed by precorrin-2 C20-methyltransferase / precorrin-3B C17-methyltransferase: GWK36_05910.
Cobalt-precorrin 4 <=> Cobalt-precorrin 5A. Cobalt-precorrin 4 + S-Adenosyl-L-methionine <=> Cobalt-precorrin 5A + S-Adenosyl-L-homocysteine (R05810, EC 2.1.1.271). Catalysed by precorrin-4/cobalt-precorrin-4 C11-methyltransferase: cobM.
Cobalt-precorrin 5A <=> Cobalt-precorrin 5B. Cobalt-precorrin 5A + H2O <=> Cobalt-precorrin 5B + Acetaldehyde (R07772, EC 3.7.1.12). Catalysed by cobalt-precorrin 5A hydrolase: GWK36_05885.
Cobalt-precorrin 6 <=> Cobalt-dihydro-precorrin 6. Cobalt-precorrin 6 + NADH + H+ <=> Cobalt-dihydro-precorrin 6 + NAD+ (R05812, EC 1.3.1.106). Catalysed by precorrin-6A/cobalt-precorrin-6A reductase: GWK36_05915.
Cobalt-dihydro-precorrin 6 <=> Cobalt-precorrin 7. Cobalt-dihydro-precorrin 6 + S-Adenosyl-L-methionine <=> Cobalt-precorrin 7 + S-Adenosyl-L-homocysteine + CO2 (R07774, EC 2.1.1.196). Catalysed by precorrin-6B C5,15-methyltransferase / cobalt-precorrin-6B C5,C15-methyltransferase: cbiE.
Cobalt-precorrin 7 <=> Cobalt-precorrin 8. Cobalt-precorrin 7 + S-Adenosyl-L-methionine <=> Cobalt-precorrin 8 + S-Adenosyl-L-homocysteine (R07775, EC 2.1.1.289). Catalysed by precorrin-6B C5,15-methyltransferase / cobalt-precorrin-6B C5,C15-methyltransferase: cbiE.
Cobalt-precorrin 8 <=> Cobyrinate (R05814, EC 5.4.99.60). Catalysed by precorrin-8X/cobalt-precorrin-8 methylmutase: GWK36_05905.
Cobyrinate <=> Cob(II)yrinate a,c diamide. Cobyrinate + 2 L-Glutamine + 2 ATP + 2 H2O <=> Cob(II)yrinate a,c diamide + 2 L-Glutamate + 2 ADP + 2 Orthophosphate (R05815, EC 6.3.5.11). Catalysed by cobyrinic acid a,c-diamide synthase: GWK36_02350, GWK36_05890.
trans-Anhydromevalonate 5-phosphate <=> Isopentenyl phosphate. trans-Anhydromevalonate 5-phosphate <=> Isopentenyl phosphate + CO2 (R12895, EC 4.1.1.126). Catalysed by flavin prenyltransferase: GWK36_10950.
D-Ribulose 1,5-bisphosphate <=> 2-Phosphoglycolate + 3-Phospho-D-glycerate. D-Ribulose 1,5-bisphosphate + Oxygen <=> 3-Phospho-D-glycerate + 2-Phosphoglycolate (R03140, EC 4.1.1.39). Catalysed by ribulose-bisphosphate carboxylase large chain: GWK36_12595, GWK36_13930, GWK36_14335; ribulose-bisphosphate carboxylase small chain: GWK36_13925, GWK36_14330, GWK36_14345.
2-Phosphoglycolate <=> Glycolate. 2-Phosphoglycolate + H2O <=> Glycolate + Orthophosphate (R01334, EC 3.1.3.18). Catalysed by phosphoglycolate phosphatase: GWK36_01260, GWK36_05185.
Glycolate + Oxygen <=> Glyoxylate + Hydrogen peroxide (R00475, EC 1.1.3.15). Catalysed by glycolate dehydrogenase iron-sulfur subunit: GWK36_13195.
trans-Cinnamate <=> cis-3-(3-Carboxyethenyl)-3,5-cyclohexadiene-1,2-diol. trans-Cinnamate + Oxygen + NADH + H+ <=> cis-3-(3-Carboxyethenyl)-3,5-cyclohexadiene-1,2-diol + NAD+ (R06783, EC 1.14.12.19). Catalysed by 3-phenylpropionate/trans-cinnamate dioxygenase ferredoxin component: GWK36_07490.
(Z)-But-2-ene-1,2,3-tricarboxylate <=> (2S,3R)-3-Hydroxybutane-1,2,3-tricarboxylate. (2S,3R)-3-Hydroxybutane-1,2,3-tricarboxylate <=> (Z)-But-2-ene-1,2,3-tricarboxylate + H2O (R04425, EC 4.2.1.99). Catalysed by aconitate hydratase A / 2-methylisocitrate dehydratase: acnA.
L-Leucine <=> 4-Methyl-2-oxopentanoate. L-Leucine + 2-Oxoglutarate <=> 4-Methyl-2-oxopentanoate + L-Glutamate (R01090, EC 2.6.1.42). Catalysed by branched-chain amino acid aminotransferase: GWK36_07010.
Oxaloacetate <=> L-Aspartate. L-Aspartate + 2-Oxoglutarate <=> Oxaloacetate + L-Glutamate (R00355, EC 2.6.1.1). Catalysed by aspartate aminotransferase: GWK36_00475.
N-Acetyl-L-citrulline <=> L-Citrulline. N-Acetyl-L-citrulline + H2O <=> Acetate + L-Citrulline (R09107, EC 3.5.1.16). Catalysed by acetylornithine deacetylase: argE.
Anthraniloyl-CoA <=> 2-Methylquinolin-4-ol. Anthraniloyl-CoA + 2 Malonyl-CoA <=> 2-Methylquinolin-4-ol + 3 CO2 + 3 CoA (R12049, EC 2.3.1.-). Catalysed by acyl carrier protein: acpP (GWK36_08840).

The pathway described above: Metabolic pathways - Caldichromatium japonicum
KEGG pathway cjap01100
